Pathway: Mycolic acid biosynthesis - Bacillus cereus AH820
KEGG pathway bcu00074
Organism: Bacillus cereus AH820 (Prokaryotes > Bacteria > Bacilli > Bacillus)
Projected from a reference pathway through KEGG orthologs, so not all of it need apply to this organism.
Class: Metabolism > Lipid metabolism

Reactions:
Malonyl-CoA + Acyl-carrier protein => Malonyl-[acyl-carrier protein]. Malonyl-CoA + Acyl-carrier protein <=> CoA + Malonyl-[acyl-carrier protein] (R01626, EC 2.3.1.39). Catalysed by [acyl-carrier-protein] S-malonyltransferase: fabD (BCAH820_3866).
Apo-[acyl-carrier protein] => Acyl-carrier protein. CoA + Apo-[acyl-carrier protein] <=> Adenosine 3',5'-bisphosphate + Acyl-carrier protein (R01625, EC 2.7.8.7). Catalysed by holo-[acyl-carrier protein] synthase: acpS (BCAH820_0262).

Other genes on the map:
acpP (BCAH820_3864): acyl carrier protein [K02078]
